Skeletal Muscle ['T3(81403)'] (ACabbia/tissueModels-distance), a genome-scale metabolic model of an organism or community that the file does not name: subsystems with one or two reactions
The model file names no subsystems; reactions are grouped by the subsystem or pathway that their identifiers have in BiGG, VMH, KEGG or MetaCyc, so a group may be only a fragment of its pathway.

Membrane Lipid Metabolism
- 2 acetyl-CoA(4-) <=> acetoacetyl-CoA(4-) + coenzyme A(4-) in the cytoplasm. acetyl-CoA C-acetyltransferase (EC 2.3.1.9), encoded by HGNC:94.
- acetyl-CoA(4-) + ATP(4-) + hydrogencarbonate => ADP(3-) + proton + malonyl-CoA(5-) + hydrogenphosphate in the cytoplasm. acetyl-CoA carboxylase (EC 6.4.1.2), encoded by HGNC:84 or HGNC:84 or (HGNC:84 and HGNC:85) or (HGNC:84 and HGNC:85) or HGNC:84 or (HGNC:85 and HGNC:84) or (HGNC:84 and HGNC:85) or HGNC:84 or (HGNC:84 and HGNC:85) or HGNC:84.

Murein Recycling
- aldehydo-N-acetyl-D-glucosamine + ATP(4-) => N-acetyl-D-glucosamine 6-phosphate(2-) + ADP(3-) + proton in the cytoplasm. N-acetylglucosamine kinase (EC 2.7.1.59), encoded by HGNC:17174.

Aminosugars metabolism
- N-acetyl-D-glucosamine 6-phosphate(2-) <=> 2-acetamido-2-deoxy-D-glucopyranose 1-phosphate in the cytoplasm. phosphoacetylglucosamine mutase (EC 5.4.2.3), encoded by HGNC:8907.
- UDP-N-acetyl-alpha-D-glucosamine(2-) <=> UDP-N-acetyl-D-galactosamine(2-) in the cytoplasm. UDP-N-acetylglucosamine 4-epimerase (EC 5.1.3.2, 5.1.3.7), encoded by HGNC:4116.

Vitamin B2 metabolism
- FMN(3-) + water => hydrogenphosphate + riboflavin in the cytoplasm. acid phosphatase (FMN), encoded by HGNC:122 or HGNC:124 or HGNC:125 or HGNC:29609.

Heme Degradation
- 5 proton + 3 NADPH(4-) + 3 dioxygen + ferroheme b => biliverdin(2-) + carbon monoxide + iron(2+) + 3 water + 3 NADP(3-) in the cytoplasm. Heme oxygenase 1 (EC 1.14.99.3), encoded by HGNC:5013 or HGNC:5014.
- biliverdin(2-) + proton + NADPH(4-) => bilirubin(2-) + NADP(3-) in the cytoplasm. Nad(p)h biliverdin reductase (EC 1.3.1.24), encoded by HGNC:1062 or HGNC:1063.

Nucleotide Metabolism
- ATP(4-) + ammonium + UTP(4-) => ADP(3-) + CTP(4-) + 2 proton + hydrogenphosphate in the cytoplasm. CTP synthase (NH3) (EC 6.3.4.2), encoded by HGNC:2519 or HGNC:2520.

Taurine and hypotaurine metabolism
- L-cysteine + dioxygen => 3-sulfino-L-alanine(1-) + 2 proton in the cytoplasm. cysteine oxidase (EC 1.13.11.20), encoded by HGNC:1795.
- sodium(1+) [cytoplasm] + taurine [cytoplasm] <=> sodium(1+) [peroxisome] + taurine [peroxisome]. taurine transport (sodium symport) (cytosol to peroxisome), encoded by HGNC:11052.

Ascorbate and aldarate metabolism
- dehydroascorbide(1-) + proton + NADPH(4-) => L-ascorbate + NADP(3-) in the cytoplasm. dehydroascorbate reductase, encoded by HGNC:16065 or HGNC:4330 or HGNC:13312.
- dehydroascorbide(1-) + 2 glutathionate(1-) => L-ascorbate + glutathione disulfide(2-) in the cytoplasm. Glutathione dehydrogenase (dehydroascorbate reductase) (EC 1.8.5.1), encoded by HGNC:4330 or HGNC:16065 or HGNC:16065.

Tetrahydrobiopterin
- 4a-hydroxytetrahydrobiopterin => 6,7-dihydrobiopterin + water in the cytoplasm. Tetrahydrobiopterin-4a-carbinolamine dehydratase, encoded by HGNC:8646.
- 6,7-dihydrobiopterin + proton + NADH(2-) => NAD(1-) + 5,6,7,8-tetrahydrobiopterin in the cytoplasm. 6,7-dihydropteridine reductase (EC 1.5.1.34), encoded by HGNC:9752.

Polyprenyl Metabolism
- 2-trans,6-trans-farnesyl diphosphate(3-) + 7 isopentenyl diphosphate(3-) => all trans Decaprenyl diphosphate + 7 diphosphate(3-) in the cytoplasm. decaprenyl synthase (EC 2.5.1.91), no gene assigned.

Methane metabolism
- formate + NAD(1-) => carbon dioxide + NADH(2-) in the cytoplasm. formate dehydrogenase (EC 1.2.1.2), encoded by HGNC:3978.

Proline Metabolism
- L-glutamic 5-semialdehyde => 1-pyrroline-5-carboxylate + water + proton in the mitochondrion. L-glutamate 5-semialdehyde dehydratase, reversible, mitochondrial, no gene assigned.

Glyoxylate Metabolism
- glyoxylate + proton + NADPH(4-) => glycolate + NADP(3-) in the cytoplasm. Glycolate dehydrogenase (NADP) (EC 1.1.1.79), encoded by HGNC:4570.

Nitrogen metabolism
- carbon dioxide + water <=> proton + hydrogencarbonate in the cytoplasm. carboxylic acid dissociation, encoded by HGNC:1368 or HGNC:1371 or HGNC:1372 or HGNC:1373 or HGNC:1374 or HGNC:1375 or HGNC:1380 or HGNC:1381 or HGNC:1383 or HGNC:14914.

C5-Branched dibasic acid metabolism
- coenzyme A(4-) + GTP(4-) + itaconate(2-) <=> GDP(3-) + itaconyl-CoA(5-) + hydrogenphosphate in the mitochondrion. Itaconate--CoA ligase (GDP-forming), mitochondrial (EC 6.2.1.4), encoded by HGNC:11449 and HGNC:11450.
- ATP(4-) + coenzyme A(4-) + itaconate(2-) <=> ADP(3-) + itaconyl-CoA(5-) + hydrogenphosphate in the mitochondrion. Itaconate--CoA ligase (ADP-forming), mitochondrial (EC 6.2.1.5), encoded by HGNC:11448 and HGNC:11449.

Anaplerotic Reactions
- (S)-malate(2-) + NADP(3-) => carbon dioxide + NADPH(4-) + pyruvate in the cytoplasm. malic enzyme (NADP) (EC 1.1.1.40), encoded by HGNC:6983.
- water + diphosphate(3-) => proton + 2 hydrogenphosphate in the cytoplasm. inorganic diphosphatase (EC 3.6.1.1), encoded by HGNC:30042 or HGNC:9226.

Methionine Metabolism
- 5-methyltetrahydrofolate(2-) + L-homocysteine => proton + L-methionine + (6S)-5,6,7,8-tetrahydrofolate(2-) in the cytoplasm. methionine synthase (EC 2.1.1.13), encoded by HGNC:7468.
- ATP(4-) + water + L-methionine => S-adenosyl-L-methionine + hydrogenphosphate + diphosphate(3-) in the cytoplasm. methionine adenosyltransferase (EC 2.5.1.6), encoded by HGNC:6903 or (HGNC:6904 and HGNC:6905).

Tyr, Phe, Trp Biosynthesis
- dioxygen + L-phenylalanine + 5,6,7,8-tetrahydrobiopterin => 4a-hydroxytetrahydrobiopterin + L-tyrosine in the cytoplasm. L-Phenylalanine,tetrahydrobiopterin:oxygen oxidoreductase (4-hydroxylating), encoded by HGNC:8582.

CoA Biosynthesis
- (R)-4'-phosphonatopantothenate(3-) + ATP(4-) + L-cysteine => N-[(R)-4-phosphonatopantothenoyl]-L-cysteinate(3-) + AMP(2-) + proton + diphosphate(3-) in the cytoplasm. phosphopantothenate-cysteine ligase (EC 6.3.2, 6.3.2.5), encoded by HGNC:25686.

Redox Metabolism
- hydrogen peroxide + methanol => formaldehyde + 2 water in the cytoplasm. Peroxidase (multiple substrates) (EC 1.11.1.21, 1.11.1.6, 1.11.1.7), encoded by HGNC:16753 or HGNC:3423.

Vitamin D
- cholesta-5,7-dien-3beta-ol <=> Previtamin D3 in the cytoplasm. Previtamin D3 formation, no gene assigned.
- Previtamin D3 <=> calciol in the cytoplasm. Vitamin D3 formation, no gene assigned.

VITAMIN D METABOLISM
- calcidiol + proton + NADPH(4-) + dioxygen => (24R)-24,25-dihydroxycalciol + water + NADP(3-) in the cytoplasm. RE2240 (EC 1.14.13.126), no gene assigned.
- calcidiol + proton + NADPH(4-) + dioxygen => calcitriol + water + NADP(3-) in the cytoplasm. 1-alpha hydroxylation of 25-hydroxy vitamin D, encoded by HGNC:2606.

LINOLEATE METABOLISM
- vernolic acid + water <=> 12,13-hydroxyoctadec-9(Z)-enoate in the endoplasmic reticulum. RE3258, encoded by HGNC:3401.
- 9(10)-EpOME + water <=> 9,10-hydroxyoctadec-12(Z)-enoate in the endoplasmic reticulum. RE3259 (EC 3.3.2.-), encoded by HGNC:3401.

Alternate Carbon and Nitrogen source, Dipeptide Metabolism
- water + Leucylleucine <=> 2 L-leucine in the cytoplasm. hydrolysis of Leucylleucine in the small intestine for cellular uptake (EC 3.4.13), encoded by HGNC:18449.

Porphyrin and chlorophyll metabolism
- 4 iron(2+) + 4 proton + dioxygen => 4 iron(3+) + 2 water in the cytoplasm. ferroxidase (EC 1.16.3.1), encoded by HGNC:4866.

Transport, Glycosomal
- hydrogenphosphate [cytoplasm] <=> hydrogenphosphate [peroxisome]. Phosphate transporter, peroxisome, no gene assigned.

D-Alanine metabolism
- proton [cytoplasm] + pyruvate [cytoplasm] <=> proton [peroxisome] + pyruvate [peroxisome]. pyruvate peroxisomal transport via proton symport, encoded by HGNC:10922 or HGNC:10928.